Starch and sucrose metabolism - Glutamicibacter sp. M10
KEGG pathway glm00500
Organism: Glutamicibacter sp. M10 (Prokaryotes > Bacteria > Actinomycetota > Glutamicibacter)
Derived from the reference map by orthology, which does not show that the pathway is active here.
Only part of this genome's gene assignments is listed here.
Class: Metabolism > Carbohydrate metabolism

Glycogen biosynthesis, glucose-1P => glycogen/starch (module M00854, complete in this genome)
(1) D-Glucose 1-phosphate => UDP-glucose. UTP + D-Glucose 1-phosphate <=> Diphosphate + UDP-glucose (R00289, EC 2.7.7.9). Catalysed by UTP--glucose-1-phosphate uridylyltransferase: galU (N6V40_12755).
(2) UDP-glucose => Amylose. Reaction R00292.
(3) From the substrate of step 1: D-Glucose 1-phosphate => ADP-glucose. ATP + D-Glucose 1-phosphate <=> Diphosphate + ADP-glucose (R00948, EC 2.7.7.27). Catalysed by glucose-1-phosphate adenylyltransferase: glgC (N6V40_10210).
(4) ADP-glucose => Amylose. ADP-glucose + Amylose <=> ADP + Amylose (R02421, EC 2.4.1.21). Catalysed by starch synthase: glgA (N6V40_10200).
(5) Amylose <=> Starch (R02110, EC 2.4.1.18). Catalysed by 1,4-alpha-glucan branching enzyme: glgB (N6V40_10215).

Further reactions
- D-Glucose 1-phosphate <=> D-Glucose 6-phosphate (R08639, EC 5.4.2.2). Catalysed by phosphoglucomutase: pgm (N6V40_02365).
- alpha,alpha'-Trehalose 6-phosphate => alpha,alpha-Trehalose. alpha,alpha'-Trehalose 6-phosphate + H2O <=> alpha,alpha-Trehalose + Orthophosphate (R02778, EC 3.1.3.12). Catalysed by trehalose 6-phosphate phosphatase: otsB (N6V40_17060).
- Starch <=> Dextrin + Maltose (R02112, EC 3.2.1.1). Catalysed by alpha-amylase: N6V40_07415.
- Maltodextrin => Maltose. Maltodextrin + H2O <=> Maltose (R11262, EC 3.2.1.1). Catalysed by alpha-amylase: N6V40_07415.

Modules complete in this genome
- Glycogen biosynthesis, glucose-1P => glycogen/starch (M00854)
